One subsystem of AGORA2 Pseudomonas monteilii NBRC 103158, a genome-scale metabolic model of Pseudomonas monteilii NBRC 103158, version 2.01: 25 reactions and 31 genes.
Reactions are grouped by the subsystem they have in other AGORA2 strains.

reaction | equation | compartment | EC | gene rule | PMID
Deoxyribokinase | ATP + 2-deoxy-D-ribose -> 2-deoxy-D-ribose 5-phosphate(2-) + ADP + H+ | cytoplasm | 2.7.1.15 | g.242449.CDS.3408 | -
Sedoheptulose 1,7-bisphosphate D-glyceraldehyde-3-phosphate-lyase | Sedoheptulose 1,7-bisphosphate <-> Dihydroxyacetone phosphate + D-Erythrose 4-phosphate | cytoplasm | 4.1.2.13 | g.242449.CDS.759 or g.242449.CDS.211 | -
Transaldolase | Glyceraldehyde 3-phosphate + Sedoheptulose 7-phosphate <-> D-Erythrose 4-phosphate + D-Fructose 6-phosphate | cytoplasm | 2.2.1.2 | g.242449.CDS.4485 | -
Transketolase | D-Erythrose 4-phosphate + D-xylulose 5-phosphate(2-) <-> D-Fructose 6-phosphate + Glyceraldehyde 3-phosphate | cytoplasm | 2.2.1.1 | g.242449.CDS.878 or g.242449.CDS.2049 or g.242449.CDS.2314 | -
Transketolase | alpha-D-Ribose 5-phosphate + D-xylulose 5-phosphate(2-) <-> Glyceraldehyde 3-phosphate + Sedoheptulose 7-phosphate | cytoplasm | 2.2.1.1 | g.242449.CDS.878 or g.242449.CDS.2049 or g.242449.CDS.2314 | -
beta-D-Glucose-6-phosphateNADP+ 1-oxoreductase | beta-D-glucose 6-phosphate + NADP+ <-> 6-phospho-D-glucono-1,5-lactone + H+ + NADPH | cytoplasm | 1.1.1.49 | g.242449.CDS.2709 or g.242449.CDS.1957 or g.242449.CDS.3202 or g.242449.CDS.1939 | -
Glucose 6-Phosphate Dehydrogenase | D-Glucose 6-phosphate + NADP+ <-> 6-phospho-D-glucono-1,5-lactone + H+ + NADPH | cytoplasm | 1.1.1.363, 1.1.1.49 | g.242449.CDS.2709 or g.242449.CDS.3202 or g.242449.CDS.1939 or g.242449.CDS.1957 | -
6-Phosphogluconolactonase | 6-phospho-D-glucono-1,5-lactone + H2O -> 6-Phospho-D-gluconate + H+ | cytoplasm | 3.1.1.31 | g.242449.CDS.2865 | -
6-phosphogluconate dehydratase | 6-Phospho-D-gluconate -> 2-Dehydro-3-deoxy-D-gluconate 6-phosphate + H2O | cytoplasm | 4.2.1.12 | g.242449.CDS.2321 | -
2-dehydro-3-deoxy-phosphogluconate aldolase | 2-Dehydro-3-deoxy-D-gluconate 6-phosphate -> Glyceraldehyde 3-phosphate + Pyruvate | cytoplasm | 4.1.2.14 | - | -
Phosphogluconate Dehydrogenase | 6-Phospho-D-gluconate + NADP+ -> CO2 + NADPH + D-ribulose 5-phosphate(2-) | cytoplasm | 1.1.1.351, 1.1.1.44 | g.242449.CDS.2427 | -
Ribulose 5-Phosphate 3-Epimerase | D-ribulose 5-phosphate(2-) <-> D-xylulose 5-phosphate(2-) | cytoplasm | 5.1.3.1 | g.242449.CDS.2125 or g.242449.CDS.4264 or g.242449.CDS.1238 or g.242449.CDS.4173 | -
D-Xylulose 5-phosphate D-glyceraldehyde-3-phosphate-lyase | phosphate + D-xylulose 5-phosphate(2-) -> Acetyl phosphate + Glyceraldehyde 3-phosphate + H2O | cytoplasm | 4.1.2.22 | g.242449.CDS.1830 | -
Ribose-5-Phosphate Isomerase | alpha-D-Ribose 5-phosphate <-> D-ribulose 5-phosphate(2-) | cytoplasm | 5.3.1.6 | g.242449.CDS.119 | -
phosphogluconate dehydrogenase, NAD-dependent | 6-Phospho-D-gluconate + NAD+ -> CO2 + NADH + D-ribulose 5-phosphate(2-) | cytoplasm | - | g.242449.CDS.2427 | -
Glucose dehydrogenase (ubiquinone-8 as acceptor), periplasmatic | D-glucose [periplasm] + H2O [periplasm] + Ubiquinone-8 [cytoplasm] -> D-gluconate [periplasm] + H+ [periplasm] + Ubiquinol-8 [cytoplasm] | several | - | - | -
beta-D-Glucose:NAD+ 1-oxoreductase | beta D-glucose + NAD+ <-> Gluconolactone + H+ + NADH | cytoplasm | 1.1.1.47 | g.242449.CDS.5644 or g.242449.CDS.5644 | -
D-Glucono-1,5-lactone lactonohydrolase | Gluconolactone + H2O <-> D-gluconate + H+ | cytoplasm | 3.1.1.17 | g.242449.CDS.4881 or g.242449.CDS.1316 | -
gluconate 2-dehydrogenase (acceptor) | FAD + D-gluconate -> 2-Dehydro-D-gluconate + FADH2 | cytoplasm | 1.1.99.3 | g.242449.CDS.2422 or g.242449.CDS.2260 or g.242449.CDS.2853 or g.242449.CDS.2115 | -
gluconokinase | ATP + D-gluconate -> 6-Phospho-D-gluconate + ADP + H+ | cytoplasm | 2.7.1.12 | g.242449.CDS.2671 or g.242449.CDS.2671 | -
beta-D-Glucose:NADP+ 1-oxoreductase | beta D-glucose + NADP+ <-> Gluconolactone + H+ + NADPH | cytoplasm | 1.1.1.47 | g.242449.CDS.5644 or g.242449.CDS.5644 | -
Phosphopentomutase | alpha-D-Ribose 1-phosphate <-> alpha-D-Ribose 5-phosphate | cytoplasm | 5.4.2.-, 5.4.2.2, 5.4.2.7 | g.242449.CDS.3500 | -
Phosphoribosylpyrophosphate Synthetase | ATP + alpha-D-Ribose 5-phosphate <-> AMP + H+ + 5-Phospho-alpha-D-ribose 1-diphosphate | cytoplasm | 2.7.6.1 | g.242449.CDS.1109 or g.242449.CDS.4867 | -
Ribokinase | ATP + D-ribose -> ADP + H+ + alpha-D-Ribose 5-phosphate | cytoplasm | 2.7.1.15 | g.242449.CDS.3408 | -
L-ribulokinase (L-ribulose) | ATP + L-Ribulose -> ADP + H+ + L-Ribulose 5-phosphate | cytoplasm | 2.7.1.16 | - | -

Subsystem: Pentose phosphate pathway